Path2Models BMID000000141356: Terpenoid backbone biosynthesis
Organism: Zymomonas mobilis subsp. pomaceae (strain ATCC 29192 / JCM 10191 / NBRC 13757 / NCIMB 11200 / NRRL B-4491)
14 reactions and 10 genes.
The model assigns no subsystems; reactions are grouped by the KEGG pathway of their KEGG reaction, so a group may be only a fragment of its pathway. Arrows are two-way because the pipeline did not curate directions.

reaction | equation | compartment | EC | gene rule | PMID
1-Deoxy-D-xylulose-5-phosphate pyruvate-lyase (carboxylating) | H(+) + pyruvate + D-glyceraldehyde 3-phosphate ⇌ CO(2) + 1-deoxy-D-xylulose 5-phosphate(2-) | intracellular | 2.2.1.7 | Zymop_0074 or Zymop_1513 | -
1-Deoxy-D-xylulose-5-phosphate isomeroreductase | H(+) + NADPH + 1-deoxy-D-xylulose 5-phosphate(2-) ⇌ 2-C-methyl-D-erythritol 4-phosphate(2-) + NADP(+) | intracellular | 1.1.1.267 | Zymop_0147 | -
CTP: 2-C-Methyl-D-erythritol 4-phosphate cytidylyltransferase | H(+) + diphosphate(3-) + 4-CDP-2-C-methyl-D-erythritol(2-) ⇌ H(+) + 2-C-methyl-D-erythritol 4-phosphate(2-) + CTP(3-) | intracellular | 2.7.7.60 | Zymop_0168 | -
dimethyallyl diphosphate:NADP+ oxidoreductase | Dimethylallyl diphosphate + H2O + NADP(+) ⇌ H(+) + NADPH + 1-hydroxy-2-methyl-2-(E)-butenyl 4-diphosphate | intracellular | 1.17.1.2 | Zymop_0390 | -
(E)-4-hydroxy-3-methylbut-2-en-1-yl-diphosphate:oxidized ferredoxin oxidoreductase (hydrating) | H(+) + 2-C-methyl-D-erythritol 2,4-cyclic diphosphate(2-) + 2 reduced ferredoxin ⇌ 2 oxidized ferredoxin + H2O + 1-hydroxy-2-methyl-2-(E)-butenyl 4-diphosphate | intracellular | 1.17.7.1 | Zymop_0988 | -
R08210 | Dimethylallyl diphosphate + H2O + NAD(+) ⇌ H(+) + NADH(2-) + 1-hydroxy-2-methyl-2-(E)-butenyl 4-diphosphate | intracellular | 1.17.1.2 | Zymop_0390 | -
isopentenyl-diphosphate:NAD(P)+ oxidoreductase | H2O + NADP(+) + Isopentenyl diphosphate ⇌ H(+) + NADPH + 1-hydroxy-2-methyl-2-(E)-butenyl 4-diphosphate | intracellular | 1.17.1.2 | Zymop_0390 | -
isopentenyl-diphosphate:NAD+ oxidoreductase | H2O + NAD(+) + Isopentenyl diphosphate ⇌ H(+) + NADH(2-) + 1-hydroxy-2-methyl-2-(E)-butenyl 4-diphosphate | intracellular | 1.17.1.2 | Zymop_0390 | -
ATP:4-(Cytidine 5'-diphospho)-2-C-methyl-D-erythritol 2-phosphotransferase | H(+) + 4-CDP-2-C-methyl-D-erythritol 2-phosphate + ADP ⇌ 4-CDP-2-C-methyl-D-erythritol(2-) + ATP | intracellular | 2.7.1.148 | Zymop_0119 | -
2-Phospho-4-(cytidine 5'-diphospho)-2-C-methyl-D-erythritol CMP-lyase (cyclizing) | 4-CDP-2-C-methyl-D-erythritol 2-phosphate ⇌ 2-C-methyl-D-erythritol 2,4-cyclic diphosphate(2-) + CMP | intracellular | 4.6.1.12 | Zymop_0168 | -
GPPSYN-RXN | Dimethylallyl diphosphate + Isopentenyl diphosphate ⇌ Geranyl diphosphate + diphosphate(3-) | intracellular | 2.5.1.1, 2.5.1.10, 2.5.1.29 | Zymop_0410 | -
Geranyl-diphosphate:isopentenyl-diphosphate geranyltrans-transferase | Geranyl diphosphate + Isopentenyl diphosphate ⇌ diphosphate(3-) + Farnesyl diphosphate | intracellular | 2.5.1.1, 2.5.1.10, 2.5.1.29 | Zymop_0410 | -
(2E,6E)-farnesyl-diphosphate:isopentenyl-diphosphate cistransferase (adding 8 isopentenyl units) | Farnesyl diphosphate + 8 Isopentenyl diphosphate ⇌ 8 diphosphate(3-) + Undecaprenyl diphosphate | intracellular | 2.5.1.31 | Zymop_0145 | -
(2E,6E)-farnesyl-diphosphate:isopentenyl-diphosphate farnesyltranstransferase (adding 5 isopentenyl units) | Farnesyl diphosphate + 5 Isopentenyl diphosphate ⇌ 5 diphosphate(3-) + all-trans-Octaprenyl diphosphate | intracellular | 2.5.1.90 | Zymop_0653 | -

Genes: Zymop_0074, Zymop_1513, Zymop_0147, Zymop_0168, Zymop_0119, Zymop_0988, Zymop_0390, Zymop_0410, Zymop_0145, Zymop_0653